One subsystem of Enterococcus_faecalis_ATCC_19433_SEED_model (Waschina/gapseqEval), a genome-scale metabolic model of Enterococcus faecalis ATCC 19433 = NBRC 100480: 3 reactions and 4 genes.
The model file names no subsystems; reactions are grouped by the subsystem or pathway that their identifiers have in BiGG, VMH, KEGG or MetaCyc, so a group may be only a fragment of its pathway.

1. glycerol NAD plus 2 oxidoreductase, EC 1.1.1.6
   NAD + Glycerol <=> NADH + H+ + Glycerone  (cytosol_0)
   Genes: (fig|1169286.3.peg.2695 or fig|1169286.3.peg.1220) or (fig|1169286.3.peg.2695 or fig|1169286.3.peg.1220)

2. ATP:glycerol 3-phosphotransferase, EC 2.7.1.30
   ATP + Glycerol <=> ADP + H+ + Glycerol-3-phosphate  (cytosol_0)
   Genes: fig|1169286.3.peg.1699

3. Glycerol:NAD+ oxidoreductase, EC 1.1.1.-, 1.1.1.1, 1.1.1.21
   NAD + Glycerol <=> NADH + H+ + D-Glyceraldehyde  (cytosol_0)
   Genes: fig|1169286.3.peg.767

Subsystem: Glycerolipid metabolism